Naphthalene degradation in Caldicellulosiruptor bescii (strain ATCC BAA-1888 / DSM 6725 / Z-1320)
Subsystem of Path2Models BMID000000140995, a genome-scale metabolic model of Caldicellulosiruptor bescii (strain ATCC BAA-1888 / DSM 6725 / Z-1320). It holds 2 reactions and 1 gene.
The model assigns no subsystems; reactions are grouped by the KEGG pathway of their KEGG reaction, so a group may be only a fragment of its pathway. Arrows are two-way because the pipeline did not curate directions.

1. 1-hydroxymethylnaphthalene:NAD+ oxidoreductase (MNXR16994_i), EC 1.1.1.1
   H(+) + NADH(2-) + 1-naphthaldehyde <=> (1-naphthyl)methanol + NAD(+)  (intracellular)
   Genes: ATHE_RS11300 [Athe_2244]

2. (2-naphthyl)methanol:NAD+ oxidoreductase (MNXR12173_i), EC 1.1.1.1, 1.1.1.90
   H(+) + NADH(2-) + 2-naphthaldehyde <=> (2-naphthyl)methanol + NAD(+)  (intracellular)
   Genes: ATHE_RS11300 [Athe_2244]